Drug metabolism - cytochrome P450 in Streptococcus suis
Subsystem of 1307.4627 (emmamglass/PATHGENN), a genome-scale metabolic model of Streptococcus suis. It holds 4 reactions and 6 genes.
The model file names no subsystems; reactions are grouped by the subsystem or pathway that their identifiers have in BiGG, VMH, KEGG or MetaCyc, so a group may be only a fragment of its pathway.
Identifiers like sar:SAR0971 are KEGG genes, often of other species, which seem to stand in for this genome's matching genes.

- Aldophosphamide + GSH <=> 4-Glutathionyl cyclophosphamide + H2O in the cytosol. 4-Glutathionyl Cyclophosphamide Hydrolase (EC 2.5.1.18), encoded by sar:SAR0971 or sjp:SJA_C1-19860 or sas:SAS0873.
- 2-Phenyl-1,3-propanediol monocarbamate + NAD <=> 3-Carbamoyl-2-phenylpropionaldehyde + NADH + H+ in the cytosol. 2-phenyl-1,3-propanediol monocarbamate:NAD+ oxidoreductase (EC 1.1.1.1), encoded by lpl:lp_0082 or sst:SSUST3_0283 or ssi:SSU1217.
- 4-Hydroxy-5-phenyltetrahydro-1,3-oxazin-2-one + NAD => 5-Phenyl-1,3-oxazinane-2,4-dione + NADH + H+ in the cytosol. 4-hydroxy-5-phenyltetrahydro-1,3-oxazin-2-one:NAD+ oxidoreductase (EC 1.1.1.1), encoded by lpl:lp_0082 or sst:SSUST3_0283 or ssi:SSU1217.
- NADH + H+ + Aldophosphamide <=> Alcophosphamide + NAD in the cytosol. alcophosphamide:NAD+ oxidoreductase (EC 1.1.1.1), encoded by lpl:lp_0082 or sst:SSUST3_0283 or ssi:SSU1217.